One subsystem of AGORA2 Lactobacillus paracasei T71499, a genome-scale metabolic model of Lactobacillus paracasei T71499, version 2.01: 179 reactions and 123 genes.
Reactions are grouped by the subsystem they have in other AGORA2 strains.

reaction | equation | compartment | EC | gene rule | PMID
Demand for ATP, Cytosolic | ATP + H2O -> ADP + H+ + phosphate | cytoplasm | - | - | -
DNA replication | -> DNA replication | cytoplasm | - | LCAT71499_RS08735 and LCAT71499_RS06015 and (WP_003568453.1 or LCAT71499_RS13605) and LCAT71499_RS07370 and LCAT71499_RS07280 and (WP_003590879.1 or LCAT71499_RS06500) and (LCAT71499_RS07335 or WP_003565341.1) and LCAT71499_RS05915 and LCAT71499_RS07505 and (LCAT71499_RS05515 or LCAT71499_RS11180) and (WP_003589969.1 or WP_003581643.1 or LCAT71499_RS13590 or WP_003568458.1 or LCAT71499_RS13580) and LCAT71499_RS03290 and LCAT71499_RS07125 and LCAT71499_RS13625 and (WP_003565415.1 or LCAT71499_RS07165) and LCAT71499_RS07130 and (LCAT71499_RS13600 or WP_003581640.1) and unknown genes and LCAT71499_RS07330 and LCAT71499_RS13620 and LCAT71499_RS08740 and LCAT71499_RS03320 | -
Protein biosynthesis | -> Protein biosynthesis | cytoplasm | - | LCAT71499_RS02140 and unknown gene and LCAT71499_RS02130 and LCAT71499_RS02170 and unknown gene and LCAT71499_RS01975 and LCAT71499_RS02195 and LCAT71499_RS05830 and LCAT71499_RS02190 and (WP_003564700.1 or LCAT71499_RS05920) and LCAT71499_RS13575 and LCAT71499_RS05675 and (LCAT71499_RS02460 or LCAT71499_RS09425) and LCAT71499_RS13155 and LCAT71499_RS07705 and LCAT71499_RS07495 and LCAT71499_RS06440 and LCAT71499_RS02230 and LCAT71499_RS02135 and LCAT71499_RS03060 and LCAT71499_RS02165 and LCAT71499_RS02300 and LCAT71499_RS02145 and LCAT71499_RS02185 and LCAT71499_RS03240 and LCAT71499_RS08725 and LCAT71499_RS02245 and LCAT71499_RS05670 and LCAT71499_RS06115 and LCAT71499_RS07845 and LCAT71499_RS02155 and LCAT71499_RS02120 and LCAT71499_RS06415 and LCAT71499_RS01540 and LCAT71499_RS05545 and LCAT71499_RS01645 and LCAT71499_RS05395 and LCAT71499_RS03245 and LCAT71499_RS03210 and LCAT71499_RS06060 and LCAT71499_RS04835 and LCAT71499_RS02305 and LCAT71499_RS03075 and (LCAT71499_RS01930 or WP_003591955.1) and LCAT71499_RS02235 and LCAT71499_RS13630 and LCAT71499_RS02125 and LCAT71499_RS09545 and LCAT71499_RS04300 and LCAT71499_RS06495 and LCAT71499_RS02160 and LCAT71499_RS08720 and LCAT71499_RS06410 and LCAT71499_RS02175 and LCAT71499_RS02180 and LCAT71499_RS05520 and LCAT71499_RS05820 and LCAT71499_RS02210 and LCAT71499_RS02085 and LCAT71499_RS07395 and LCAT71499_RS04895 and LCAT71499_RS05955 and LCAT71499_RS05550 and LCAT71499_RS02090 and LCAT71499_RS07875 and LCAT71499_RS13585 and LCAT71499_RS02115 and LCAT71499_RS06490 and LCAT71499_RS01800 and LCAT71499_RS02205 and LCAT71499_RS06585 and LCAT71499_RS10010 and LCAT71499_RS02200 and LCAT71499_RS08715 and LCAT71499_RS07500 and LCAT71499_RS02150 and LCAT71499_RS06040 | -
RNA transcription | -> RNA transcription | cytoplasm | - | (WP_012492235.1 or LCAT71499_RS0113670) and unknown gene and LCAT71499_RS02050 and LCAT71499_RS06165 and unknown genes and LCAT71499_RS06055 and LCAT71499_RS00655 and LCAT71499_RS07265 and LCAT71499_RS02240 and (LCAT71499_RS04810 or LCAT71499_RS02045) and (LCAT71499_RS06010 or WP_003575305.1) and (WP_003570369.1 or LCAT71499_RS06505) | -
Boundary reactions, cytoplasm, leaves the system: 5-Methylthio-D-ribose; glycolaldehyde; Hydroquinone; Sodium; Biotin; 5-Deoxyadenosine; KDO(2)-lipid IV(A) with laurate; teichuronic acid (GlcA + GalNac, 45 repeating unit).
Boundary reactions, cytoplasm, both ways: 4,5-dihydroxy-2,3-pentanedione; Produced biomass; Peptidoglycan polymer (n-1 subunits).
Boundary reactions, extracellular, both ways: 2-Dehydro-3-deoxy-D-gluconate; 4-Aminobutanoate; 4-Aminobenzoate; 4-Amino-5-hydroxymethyl-2-methylpyrimidine; 5-Methyltetrahydrofolate; chenodeoxycholate; L-cysteate(1-); Acetate; Acetaldehyde; N-acetyl-D-glucosamine; Adenine; Adenosylcobalamin; D-alanine; L-alanine; L-alanyl-L-aspartate; L-alanyl-L-glutamine; L-alanyl-L-glutamate; L-alanylglycine; L-alanyl-L-histidine; L-alanyl-L-leucine; L-alanyl-L-threonine; Allantoin; L-arabinose; Arbutin; L-arginine; Arsenobetaine; L-asparagine; Biotin; butanesulfonate; calcium(2+); Cadmium; cellobiose; L-cysteinylglycine; Choline; Cholate; Choline sulfate; Citrate; Chloride; Carbon dioxide; Co2+; L-Carnitine; cytosine; crotonobetaine; Cu2+; L-cysteine; deoxycholic acid; Dextrin; Gemcitabine; 2,2-Difluorodeoxyuridine; glycochenodeoxycholate; 2-deoxy-D-ribose; ethanesulfonate; Ethanol; Fe2+; Fe3+; Folate; Formate; D-Fructose; Fumarate; galactitol; D-Glucosamine; gamma-butyrobetaine; glycocholate; D-glucose; D-gluconate; L-glutamine; L-glutamate; Glycine; Glycyl-L-asparagine; Glycyl-L-aspartate; glycine betaine; Glycerol; Glycerol 3-phosphate; Gly-Cys; Glycyl-L-glutamine; Glycyl-L-glutamate; Glycylleucine; Glycyl-L-methionine; Glycylphenylalanine; Glycylproline; Glycyl-L-tyrosine; proton; Water; Hydrogen sulfide; hexanesulfonate; Hg2+; L-histidine; L-isoleucine; myo-inositol; Isethionic acid; potassium; Kestose (2 fru, 1 glc inulin-type fructo-oligosaccharide); Kestopentaose (4 fru, 1 glc inulin-type fructo-oligosaccharide); Kestotetraose (3 fru, 1 glc inulin-type fructo-oligosaccharide); D-lactate; L-lactate; Lactose; L-leucine; L-lysine; Maltose; Maltohexaose; maltotriose; D-Mannose; mannotriose (beta-1,4); Melibiose; D-Methionine; L-methionine; L-methionyl-L-alanine; L-methionine-R-sulfoxide; L-Methionine Sulfoxide; magnesium; Mn2+; D-Mannitol; 3-(n-Morpholino)Propanesulfonic Acid; Menaquinone 7; Menaquinone 8; methanesulfonate; Sodium; Nicotinate; Nicotinamide; Ammonium; Nitrate; O2; octadecanoate (n-C18:0); Orotate; Lead; L-phenylalanine; Protoheme; hydrogenphosphate; (R)-Pantothenate; L-proline; Putrescine; Pyridoxamine; Pyridoxal; Pyridoxine; Ubiquinone-8; D-ribose; Riboflavin; Salicin; D-glucitol; D-serine; L-serine; sulfate; Spermidine; Stachyose; Succinate; Sucrose; sulfoacetate; D-tagatose; Taurine.
Boundary reactions, extracellular, both ways: taurocholate; taurochenodeoxycholate; Taurodeoxycholic acid; 5,6,7,8-Tetrahydrofolate; Thiamin; Trehalose; L-tryptophan; L-tyrosine; uracil; Urea; L-valine; Xanthine; aldehydo-D-xylose; Zinc.

Subsystem: Exchange/demand reaction